Fatty acid biosynthesis in Lactobacillus sakei subsp. sakei (strain 23K)
Subsystem of Path2Models BMID000000140363, a genome-scale metabolic model of Lactobacillus sakei subsp. sakei (strain 23K). It holds 47 reactions and 14 genes.
The model assigns no subsystems; reactions are grouped by the KEGG pathway of their KEGG reaction, so a group may be only a fragment of its pathway. Arrows are two-way because the pipeline did not curate directions.

reaction | equation | compartment | EC | gene rule | PMID
R07765 | H(+) + NADH(2-) + (2E)-Octadecenoyl-[acp] <=> Octadecanoyl-[acyl-carrier protein] + NAD(+) | intracellular | 1.3.1.93 | LSA0823 | -
R08163 | stearate + holo-[acyl-carrier protein] <=> Octadecanoyl-[acyl-carrier protein] + H2O | intracellular | 3.1.2.14 | LSA0345 | -
Hexadecanoyl-[acyl-carrier protein]:malonyl-CoA C-acyltransferase(decarboxylating, oxoacyl- and enoyl-reducing) | H(+) + NADH(2-) + trans-Hexadec-2-enoyl-[acp] <=> NAD(+) + palmitoyl-[acyl-carrier protein] | intracellular | 1.3.1.9, 2.3.1.86 | LSA0823 | -
R07762 | CO(2) + 3-Oxostearoyl-[acp] + holo-[acyl-carrier protein] <=> carboxyacetyl-[acyl-carrier protein] + palmitoyl-[acyl-carrier protein] | intracellular | 2.3.1.179, 2.3.1.199, 2.3.1.41 | LSA0817 | -
Oleoyl-[acyl-carrier protein] hydrolase | H2O + palmitoyl-[acyl-carrier protein] <=> H(+) + palmitate + holo-[acyl-carrier protein] | intracellular | 2.3.1.85, 3.1.2.14 | LSA0345 | -
Oleoyl-[acyl-carrier-protein] hydrolase | oleate + holo-[acyl-carrier protein] <=> Oleoyl-[acyl-carrier protein] + H2O | intracellular | 3.1.2.14 | LSA0345 | -
Dodecanoyl-[acyl-carrier-protein] hydrolase | H2O + a dodecanoyl-[acp] <=> H(+) + laurate + holo-[acyl-carrier protein] | intracellular | 3.1.2.14, 3.1.2.21 | LSA0345 | -
R08159 | H2O + myristoyl-[acyl-carrier protein] <=> H(+) + myristate + holo-[acyl-carrier protein] | intracellular | 3.1.2.14 | LSA0345 | -
acetyl-CoA:[acyl-carrier-protein] S-acetyltransferase | CoA + acetyl-[acyl-carrier protein] <=> acetyl-CoA(4-) + holo-[acyl-carrier protein] | intracellular | 2.3.1.179, 2.3.1.180, 2.3.1.38, 2.3.1.41, 2.3.1.85, 2.3.1.86 | LSA0813 | -
Acyl-[acyl-carrier-protein]:malonyl-[acyl-carrier-protein] C-acyltransferase (decarboxylating) | acetyl-[acyl-carrier protein] + carboxyacetyl-[acyl-carrier protein] <=> acetoacetyl-[acyl-carrier protein] + CO(2) + holo-[acyl-carrier protein] | intracellular | 2.3.1.179, 2.3.1.180, 2.3.1.41, 2.3.1.85, 2.3.1.86 | LSA0813 or LSA0817 | -
Tetradecanoyl-[acyl-carrier protein]:malonyl-[acyl-carrier-protein] C-acyltransferase (decarboxylating) | CO(2) + 3-oxopalmitoyl-[acyl-carrier protein] + holo-[acyl-carrier protein] <=> carboxyacetyl-[acyl-carrier protein] + myristoyl-[acyl-carrier protein] | intracellular | 2.3.1.179, 2.3.1.180, 2.3.1.41, 2.3.1.85, 2.3.1.86 | LSA0817 | -
dodecanoyl-[acyl-carrier-protein]:malonyl-[acyl-carrier-protein] C-acyltransferase (decarboxylating) | CO(2) + 3-Oxotetradecanoyl-[acp] + holo-[acyl-carrier protein] <=> carboxyacetyl-[acyl-carrier protein] + a dodecanoyl-[acp] | intracellular | 2.3.1.179, 2.3.1.180, 2.3.1.41, 2.3.1.85, 2.3.1.86 | LSA0817 | -
Dodecanoyl-[acyl-carrier protein]:malonyl-CoA C-acyltransferase(decarboxylating, oxoacyl- and enoyl-reducing) | H(+) + NADH(2-) + trans-Dodec-2-enoyl-[acp] <=> a dodecanoyl-[acp] + NAD(+) | intracellular | 1.3.1.9, 2.3.1.86 | LSA0823 | -
Dodecanoyl-[acyl-carrier protein]: malonyl-CoA C-acyltransferase(decarboxylating, oxoacyl- and enoyl-reducing and thioester-hydrolysing) | H(+) + trans-Dodec-2-enoyl-[acp] + NADPH <=> NADP(+) + a dodecanoyl-[acp] | intracellular | 1.3.1.10, 2.3.1.85 | LSA0823 | -
R07763 | H(+) + 3-Oxostearoyl-[acp] + NADPH <=> 3-Hydroxyoctadecanoyl-[acp] + NADP(+) | intracellular | 1.1.1.100 | LSA0454 or LSA0484 or LSA0816 | -
R07764 | H2O + (2E)-Octadecenoyl-[acp] <=> 3-Hydroxyoctadecanoyl-[acp] | intracellular | 4.2.1.134 | LSA0812 or LSA0819 | -
(3R)-3-Hydroxypalmitoyl-[acyl-carrier-protein]:NADP+ oxidoreductase | H(+) + 3-oxopalmitoyl-[acyl-carrier protein] + NADPH <=> (3R)-3-Hydroxypalmitoyl-[acyl-carrier protein] + NADP(+) | intracellular | 1.1.1.100, 2.3.1.85, 2.3.1.86 | LSA0454 or LSA0484 or LSA0816 | -
(3R)-3-Hydroxypalmitoyl-[acyl-carrier-protein] hydro-lyase | H2O + trans-Hexadec-2-enoyl-[acp] <=> (3R)-3-Hydroxypalmitoyl-[acyl-carrier protein] | intracellular | 2.3.1.85, 2.3.1.86, 4.2.1.59, 4.2.1.61 | LSA0812 or LSA0819 | -
(3R)-3-Hydroxytetradecanoyl-[acyl-carrier-protein]:NADP+ oxidoreductase | H(+) + 3-Oxotetradecanoyl-[acp] + NADPH <=> (3R)-3-Hydroxytetradecanoyl-[acyl-carrier protein] + NADP(+) | intracellular | 1.1.1.100, 2.3.1.85, 2.3.1.86 | LSA0454 or LSA0484 or LSA0816 | -
(3R)-3-Hydroxypalmitoyl-[acyl-carrier-protein] hydro-lyase | H2O + trans-Tetradec-2-enoyl-[acp] <=> (3R)-3-Hydroxytetradecanoyl-[acyl-carrier protein] | intracellular | 2.3.1.85, 2.3.1.86, 4.2.1.59, 4.2.1.61 | LSA0812 or LSA0819 | -
(3R)-3-Hydroxydodecanoyl-[acyl-carrier-protein]:NADP+ oxidoreductase | H(+) + 3-Oxododecanoyl-[acp] + NADPH <=> (R)-3-Hydroxydodecanoyl-[acp] + NADP(+) | intracellular | 1.1.1.100, 2.3.1.85, 2.3.1.86 | LSA0454 or LSA0484 or LSA0816 | -
(3R)-3-Hydroxybutanoyl-[acyl-carrier-protein] hydro-lyase | H2O + trans-Dodec-2-enoyl-[acp] <=> (R)-3-Hydroxydodecanoyl-[acp] | intracellular | 2.3.1.85, 2.3.1.86, 4.2.1.58, 4.2.1.59, 4.2.1.60, 4.2.1.61 | LSA0812 or LSA0819 | -
(3R)-3-Hydroxydecanoyl-[acyl-carrier-protein]:NADP+ oxidoreductase | H(+) + 3-Oxodecanoyl-[acp] + NADPH <=> (3R)-3-Hydroxydecanoyl-[acyl-carrier protein] + NADP(+) | intracellular | 1.1.1.100, 2.3.1.85, 2.3.1.86 | LSA0454 or LSA0484 or LSA0816 | -
(3R)-3-Hydroxybutanoyl-[acyl-carrier-protein] hydro-lyase | H2O + trans-Dec-2-enoyl-[acp] <=> (3R)-3-Hydroxydecanoyl-[acyl-carrier protein] | intracellular | 2.3.1.85, 2.3.1.86, 4.2.1.58, 4.2.1.59, 4.2.1.60, 4.2.1.61 | LSA0812 or LSA0819 | -
(3R)-3-Hydroxyoctanoyl-[acyl-carrier-protein]:NADP+ oxidoreductase | H(+) + 3-Oxooctanoyl-[acp] + NADPH <=> (3R)-3-Hydroxyoctanoyl-[acyl-carrier protein] + NADP(+) | intracellular | 1.1.1.100, 2.3.1.85, 2.3.1.86 | LSA0454 or LSA0484 or LSA0816 | -
(3R)-3-Hydroxybutanoyl-[acyl-carrier-protein] hydro-lyase | H2O + trans-Oct-2-enoyl-[acp] <=> (3R)-3-Hydroxyoctanoyl-[acyl-carrier protein] | intracellular | 2.3.1.85, 2.3.1.86, 4.2.1.58, 4.2.1.59, 4.2.1.61 | LSA0812 or LSA0819 | -
(3R)-3-Hydroxyhexanoyl-[acyl-carrier-protein]:NADP+ oxidoreductase | H(+) + 3-Oxohexanoyl-[acp] + NADPH <=> (R)-3-Hydroxyhexanoyl-[acp] + NADP(+) | intracellular | 1.1.1.100, 2.3.1.85, 2.3.1.86 | LSA0454 or LSA0484 or LSA0816 | -
(3R)-3-Hydroxybutanoyl-[acyl-carrier-protein] hydro-lyase | H2O + trans-Hex-2-enoyl-[acp] <=> (R)-3-Hydroxyhexanoyl-[acp] | intracellular | 2.3.1.85, 2.3.1.86, 4.2.1.58, 4.2.1.59 | LSA0812 or LSA0819 | -
(3R)-3-Hydroxybutanoyl-[acyl-carrier protein]:NADP+ oxidoreductase | H(+) + acetoacetyl-[acyl-carrier protein] + NADPH <=> NADP(+) + (3R)-3-Hydroxybutanoyl-[acyl-carrier protein] | intracellular | 1.1.1.100, 2.3.1.85, 2.3.1.86 | LSA0454 or LSA0484 or LSA0816 | -
(3R)-3-Hydroxybutanoyl-[acyl-carrier-protein] hydro-lyase | H2O + But-2-enoyl-[acyl-carrier protein] <=> (3R)-3-Hydroxybutanoyl-[acyl-carrier protein] | intracellular | 4.2.1.58, 4.2.1.59 | LSA0812 or LSA0819 | -
Hexadecanoyl-[acyl-carrier protein:malonyl-CoA C-acyltransferase(decarboxylating, oxoacyl- and enoyl-reducing and thioester-hydrolysing) | H(+) + trans-Hexadec-2-enoyl-[acp] + NADPH <=> NADP(+) + palmitoyl-[acyl-carrier protein] | intracellular | 1.3.1.10, 2.3.1.85 | LSA0823 | -
Tetradecanoyl-[acyl-carrier protein]:malonyl-CoA C-acyltransferase(decarboxylating, oxoacyl- and enoyl-reducing and thioester-hydrolysing) | H(+) + trans-Tetradec-2-enoyl-[acp] + NADPH <=> NADP(+) + myristoyl-[acyl-carrier protein] | intracellular | 1.3.1.10, 2.3.1.85 | LSA0823 | -
Tetradecanoyl-[acyl-carrier protein]:malonyl-CoA C-acyltransferase(decarboxylating, oxoacyl- and enoyl-reducing) | H(+) + NADH(2-) + trans-Tetradec-2-enoyl-[acp] <=> myristoyl-[acyl-carrier protein] + NAD(+) | intracellular | 1.3.1.9, 2.3.1.86 | LSA0823 | -
Decanoyl-[acyl-carrier protein]:malonyl-CoA C-acyltransferase(decarboxylating, oxoacyl- and enoyl-reducing) | H(+) + NADH(2-) + trans-Dec-2-enoyl-[acp] <=> decanoyl-[acyl-carrier protein] + NAD(+) | intracellular | 1.3.1.9, 2.3.1.86 | LSA0823 | -
Decanoyl-[acyl-carrier protein]:malonyl-[acyl-carrier-protein] C-acyltransferase (decarboxylating) | CO(2) + 3-Oxododecanoyl-[acp] + holo-[acyl-carrier protein] <=> decanoyl-[acyl-carrier protein] + carboxyacetyl-[acyl-carrier protein] | intracellular | 2.3.1.179, 2.3.1.180, 2.3.1.41, 2.3.1.85, 2.3.1.86 | LSA0817 | -
Decanoyl-[acyl-carrier protein]:malonyl-CoA C-acyltransferase(decarboxylating, oxoacyl- and enoyl-reducing and thioester-hydrolysing) | H(+) + trans-Dec-2-enoyl-[acp] + NADPH <=> decanoyl-[acyl-carrier protein] + NADP(+) | intracellular | 1.3.1.10, 2.3.1.85 | LSA0823 | -
Octanoyl-[acyl-carrier protein]:malonyl-CoA C-acyltransferase(decarboxylating, oxoacyl- and enoyl-reducing and thioester-hydrolysing) | H(+) + trans-Oct-2-enoyl-[acp] + NADPH <=> NADP(+) + octanoyl-[acyl-carrier protein] | intracellular | 1.3.1.10, 2.3.1.85 | LSA0823 | -
Hexanoyl-[acyl-carrier protein]:oxoacyl- and enoyl-reducing and thioester-hydrolysing) | H(+) + trans-Hex-2-enoyl-[acp] + NADPH <=> Hexanoyl-[acp] + NADP(+) | intracellular | 1.3.1.10, 2.3.1.85 | LSA0823 | -
hexanoyl-[acyl-carrier protein]:malonyl-[acyl-carrier-protein] C-acyltransferase (decarboxylating) | CO(2) + 3-Oxooctanoyl-[acp] + holo-[acyl-carrier protein] <=> carboxyacetyl-[acyl-carrier protein] + Hexanoyl-[acp] | intracellular | 2.3.1.179, 2.3.1.180, 2.3.1.41, 2.3.1.85, 2.3.1.86 | LSA0817 | -
Hexanoyl-[acyl-carrier protein]:malonyl-CoA C-acyltransferase(decarboxylating, oxoacyl- and enoyl-reducing) | H(+) + NADH(2-) + trans-Hex-2-enoyl-[acp] <=> Hexanoyl-[acp] + NAD(+) | intracellular | 1.3.1.9, 2.3.1.86 | LSA0823 | -
Octanoyl-[acyl-carrier protein]:malonyl-CoA C-acyltransferase(decarboxylating, oxoacyl- and enoyl-reducing) | H(+) + NADH(2-) + trans-Oct-2-enoyl-[acp] <=> NAD(+) + octanoyl-[acyl-carrier protein] | intracellular | 1.3.1.9, 2.3.1.86 | LSA0823 | -
Butyryl-[acyl-carrier protein]:malonyl-CoA C-acyltransferase(decarboxylating, oxoacyl- and enoyl-reducing) | H(+) + NADH(2-) + But-2-enoyl-[acyl-carrier protein] <=> Butyryl-[acp] + NAD(+) | intracellular | 1.3.1.9, 2.3.1.86 | LSA0823 | -
butyryl-[acyl-carrier protein]:malonyl-[acyl-carrier-protein] C-acyltransferase (decarboxylating) | CO(2) + 3-Oxohexanoyl-[acp] + holo-[acyl-carrier protein] <=> carboxyacetyl-[acyl-carrier protein] + Butyryl-[acp] | intracellular | 2.3.1.179, 2.3.1.180, 2.3.1.41, 2.3.1.85, 2.3.1.86 | LSA0817 | -
Butyryl-[acyl-carrier protein]:malonyl-CoA C-acyltransferase(decarboxylating, oxoacyl- and enoyl-reducing and thioester-hydrolysing) | H(+) + But-2-enoyl-[acyl-carrier protein] + NADPH <=> Butyryl-[acp] + NADP(+) | intracellular | 1.3.1.10 | LSA0823 | -
Octanoyl-[acyl-carrier protein]:malonyl-[acyl-carrier-protein] C-acyltransferase (decarboxylating) | CO(2) + 3-Oxodecanoyl-[acp] + holo-[acyl-carrier protein] <=> carboxyacetyl-[acyl-carrier protein] + octanoyl-[acyl-carrier protein] | intracellular | 2.3.1.179, 2.3.1.180, 2.3.1.41, 2.3.1.85, 2.3.1.86 | LSA0817 | -
Malonyl-CoA:[acyl-carrier-protein] S-malonyltransferase | CoA + carboxyacetyl-[acyl-carrier protein] <=> malonyl-CoA(5-) + holo-[acyl-carrier protein] | intracellular | 2.3.1.0, 2.3.1.39, 2.3.1.85, 2.3.1.86 | LSA0815 | -
Acetyl-CoA:carbon-dioxide ligase (ADP-forming) | H(+) + malonyl-CoA(5-) + ADP + phosphate <=> acetyl-CoA(4-) + ATP + bicarbonate | intracellular | 6.4.1.2 | LSA0818 or LSA0820 or LSA0821 or LSA0822 | -